# Glycolysis and Pyruvate Dehydrogenase (PW536436)

Organism: Escherichia coli str. K-12 substr. MG1655
Category: Metabolic
Propagated by homology from PW000785

## Summary
Fructose metabolism begins with the transport of beta-D-glucose 6-phosphate through a glucose PTS permease. This compound is isomerized by a glucose-6-phosphate isomerase resulting in fructose 6-phosphate. This compound can be phosphorylated by two different enzymes: a pyridoxal phosphatase/fructose 1,6-bisphosphatase or an ATP-driven 6-phosphofructokinase-1, resulting in fructose 1,6-biphosphate. This compound can either react with a fructose bisphosphate aldolase class 1 resulting in D-glyceraldehyde 3-phosphate and dihydroxyacetone phosphate or through a fructose biphosphate aldolase class 2 resulting in D-glyceraldehyde 3-phosphate. This compound can then either react in a reversible triosephosphate isomerase resulting in dihydroxyacetone phosphate or react with a phosphate through an NAD-dependent glyceraldehyde 3-phosphate dehydrogenase resulting in glyceric acid 1,3-biphosphate. This compound is dephosphorylated by a phosphoglycerate kinase resulting in 3-phosphoglyceric acid. This compound, in turn, can either react with a 2,3-bisphosphoglycerate-independent phosphoglycerate mutase or a 2,3-bisphosphoglycerate-independent phosphoglycerate mutase resulting in 2-phospho-D-glyceric acid. This compound interacts with an enolase resulting in a phosphoenolpyruvic acid and water. Phosphoenolpyruvic acid can react either through an AMP-driven phosphoenoylpyruvate synthase or an ADP-driven pyruvate kinase protein complex resulting in pyruvic acid. The pyruvic acid reacts with CoA through an NAD-driven pyruvate dehydrogenase complex resulting in carbon dioxide and an acetyl-CoA which gets incorporated into the TCA cycle pathway.